Sulfur Metabolism in an organism or community that the file does not name
Subsystem of iJN739 (federatedcloud/DouglasMetabolicModels), a genome-scale metabolic model of an organism or community that the file does not name. It holds 13 reactions and 12 genes.

- ATP [cytoplasm] + H2O [cytoplasm] + Sulfate [periplasm] -> H [cytoplasm] + ADP [cytoplasm] + Phosphate [cytoplasm] + Sulfate [cytoplasm]. sulfate transport via ABC system periplasm (EC 3.6.3.25), encoded by Pput_5075 and Pput_5078 and Pput_5077 and Pput_5076. PMID 18793442.
- H + ATP + Sulfate -> Diphosphate + Adenosine 5 phosphosulfate in the cytoplasm. sulfate adenylyltransferase (EC 2.7.7.4), encoded by Pput_4422 and Pput_4421. PMID 18793442.
- Adenosine 5 phosphosulfate + Reduced_thioredoxin -> 2 H + AMP + Sulfite + Oxidized_thioredoxin in the cytoplasm. adenosine 5 phosphosulfate reductase (EC 1.8.4.10), encoded by Pput_3442. PMID 18793442.
- 5 H + 3 Nicotinamide adenine dinucleotide phosphate reduced + Sulfite -> 3 NADP+ + 3 H2O + Hydrogen_sulfide in the cytoplasm. sulfite reductase NADPH2, encoded by Pput_3324 and Pput_0890. PMID 18793442.
- O2 + 2_Oxoglutarate + Taurine -> H + CO2 + Succinate + Sulfite + Aminoacetaldehyde in the cytoplasm. Taurine dioxygenase (EC 1.14.11.17), encoded by Pput_0245. PMID 18793442.
- ATP [cytoplasm] + H2O [cytoplasm] + Thiosulfate [periplasm] -> H [cytoplasm] + ADP [cytoplasm] + Phosphate [cytoplasm] + Thiosulfate [cytoplasm]. thiosulfate transport via ABC system periplasm (EC 3.6.3.25), encoded by Pput_5075 and Pput_5078 and Pput_5077 and Pput_5076. PMID 18793442.
- 3 NADP+ + 3 H2O + Methanethiol <-> 4 H + 3 Nicotinamide adenine dinucleotide phosphate reduced + methanesulfonate in the cytoplasm. Metanesulfonate reductase NADPH2 (EC 1.8.2.2), no gene assigned.
- O2 + Reduced_FMN + methanesulfonate -> H + H2O + Sulfite + Formaldehyde + FMN in the cytoplasm. FMNH2 dependent monooxygenase methanesulfonate (EC 1.14.14.34, 1.14.14.5, 1.14.14.), encoded by Pput_0253. PMID 18793442.
- H + Nicotinamide adenine dinucleotide phosphate reduced + FMN -> NADP+ + Reduced_FMN in the cytoplasm. FMN reductase (EC 1.5.1.-, 1.5.1.38, 1.5.1.39), encoded by Pput_0251. PMID 18793442.
- O2 + Reduced_FMN + Isethionic_acid -> H + H2O + Sulfite + Glycolaldehyde + FMN in the cytoplasm. FMNH2 dependent monooxygenase (EC 1.14.14.5), encoded by Pput_0253. PMID 18793442.
- O2 + ethanesulfonate + Reduced_FMN -> H + H2O + Acetaldehyde + Sulfite + FMN in the cytoplasm. FMNH2 dependent monooxygenase ethanesulfonate, encoded by Pput_0253. PMID 18793442.
- O2 + Reduced_FMN + pentanesulfonate -> H + H2O + Sulfite + FMN + pentanal in the cytoplasm. FMNH2 dependent monooxygenase pentanesulfonate, encoded by Pput_0253. PMID 18793442.
- O2 + Reduced_FMN + Taurine -> H + H2O + Sulfite + FMN + Aminoacetaldehyde in the cytoplasm. FMNH2 dependent monooxygenase, encoded by Pput_0253. PMID 18793442.